One subsystem of SRR9274992.asm1 (Gibbons-Lab/2021_microbiome_course_data), a genome-scale metabolic model of an organism or community that the file does not name: 13 reactions and 11 genes.
The model file names no subsystems; reactions are grouped by the subsystem or pathway that their identifiers have in BiGG, VMH, KEGG or MetaCyc, so a group may be only a fragment of its pathway.

1. Beta-glucosidase, EC 3.2.1.21, 3.2.1.74
   Cellobiose + H2O ⇌ 2 D-Glucose  (cytosol)
   Genes: k141_26_91 or k141_8_7

2. Maltose 6  phosphate glucosidase, EC 3.2.1.122
   H2O + Maltose 6'-phosphate ⇌ D-Glucose 6-phosphate + D-Glucose  (cytosol)

3. FFSD_2
   H2O + Sucrose 6-phosphate → Beta-D-fructose + D-Glucose 6-phosphate  (cytosol)
   Genes: k141_43_61

4. Glycogen synthase  ADPGlc   4 units
   4 ADPglucose → 4 ADP + Glycogen 4 units linear glucan + 4 H+  (cytosol)

5. 1 4 alpha glucan branching enzyme  glyg4n   bglyg4n
   Glycogen 4 units linear glucan → Branching glycogen 4 units  (cytosol)
   Genes: k141_49_23

6. Glycogen phosphorylase  4 units
   Branching glycogen 4 units + 4 Phosphate → 4 D-Glucose 1-phosphate  (cytosol)
   Genes: k141_23_62

7. Glycogen debranching enzyme  bglyg4n   glyg4n
   Branching glycogen 4 units → Glycogen 4 units linear glucan  (cytosol)
   Genes: k141_49_6

8. Glycogen phosphorylase  4 units
   Glycogen 4 units linear glucan + 4 Phosphate → 4 D-Glucose 1-phosphate  (cytosol)
   Genes: k141_23_62

9. Isoamylase
   Branching glycogen 4 units + H2O → Maltotetraose  (cytosol)
   Genes: k141_49_6

10. RXN-12960
   ATP + Maltose ⇌ ADP + H+ + Alpha-maltose 1-phosphate  (cytosol)
   Genes: k141_53_56

11. Maltosyltransferase  4 units specific
   2 Alpha-maltose 1-phosphate → Glycogen 4 units linear glucan + 2 Phosphate  (cytosol)
   Genes: k141_41_96

12. Alpha glucosidase, EC 3.2.1.20
   H2O + Maltose → 2 D-Glucose  (cytosol)
   Genes: k141_43_14 or k141_53_56 or k141_5_32

13. MNXR86162
   Maltose + Phosphate → H2O + Maltose 6'-phosphate  (cytosol)
   Genes: k141_53_78

Subsystem: Starch and sucrose metabolism